Sphingolipid metabolism in Saccharomyces cerevisiae S288C
Subsystem of The Consensus Genome-Scale Metabolic Model of Yeast (hongzhonglu/digital_cell_course), a genome-scale metabolic model of Saccharomyces cerevisiae S288C. It holds 13 reactions and 6 genes.

1. ceramide-1 hydroxylase (24C) (r_0259), EC 1.-.-.-
   ceramide-1 (C24) + H+ + NADPH + oxygen => ceramide-2 (C24) + H2O + NADP(+)  (endoplasmic reticulum)
   Genes: SUR2 [YDR297W]
   Evidence: PMID 18296751, 9368039

2. ceramide-3 synthase (24C) (r_0267), EC 1.-.-.-
   ceramide-2 (C24) + H+ + NADPH + oxygen => ceramide-3 (C24) + H2O + NADP(+)  (endoplasmic reticulum)
   Genes: SCS7 [YMR272C]
   Evidence: PMID 18296751, 9368039

3. ceramide-4 synthase (24C) (r_0269), EC 1.-.-.-
   ceramide-3 (C24) + H+ + NADPH + oxygen => ceramide-4 (C24) + H2O + NADP(+)  (endoplasmic reticulum)
   Genes: SCS7 [YMR272C]
   Evidence: PMID 18296751, 9368039

4. ceramide-1 hydroxylase (24C) (r_0260), EC 1.-.-.-
   ceramide-1 (C24) + H+ + NADPH + oxygen => ceramide-2' (C24) + H2O + NADP(+)  (endoplasmic reticulum)
   Genes: SCS7 [YMR272C]
   Evidence: PMID 18296751, 9368039

5. ceramide-1 hydroxylase (26C) (r_0261), EC 1.-.-.-
   ceramide-1 (C26) + H+ + NADPH + oxygen => ceramide-2 (C26) + H2O + NADP(+)  (endoplasmic reticulum)
   Genes: SUR2 [YDR297W]
   Evidence: PMID 18296751, 9368039

6. ceramide-3 synthase (26C) (r_0268), EC 1.-.-.-
   ceramide-2 (C26) + H+ + NADPH + oxygen => ceramide-3 (C26) + H2O + NADP(+)  (endoplasmic reticulum)
   Genes: SCS7 [YMR272C]
   Evidence: PMID 18296751, 9368039

7. ceramide-4 synthase (26C) (r_0270), EC 1.-.-.-
   ceramide-3 (C26) + H+ + NADPH + oxygen => ceramide-4 (C26) + H2O + NADP(+)  (endoplasmic reticulum)
   Genes: SCS7 [YMR272C]
   Evidence: PMID 18296751, 9368039

8. ceramide-1 hydroxylase (26C) (r_0262), EC 1.-.-.-
   ceramide-1 (C26) + H+ + NADPH + oxygen => ceramide-2' (C26) + H2O + NADP(+)  (endoplasmic reticulum)
   Genes: SCS7 [YMR272C]
   Evidence: PMID 18296751, 9368039

9. phytosphingosine synthesis (r_0922), EC 1.-.-.-
   H+ + NADPH + oxygen + sphinganine => H2O + NADP(+) + phytosphingosine  (endoplasmic reticulum)
   Genes: SUR2 [YDR297W]
   Evidence: PMID 18296751, 9368039
   Note: MetaNetX ID curated (PR #220) | alternative MetaNetX ID MNXR110321 (PR #220)

10. sphingolipid long chain base kinase (phytosphingosine) (r_1006), EC 2.7.1.91
   ATP + phytosphingosine => ADP + H+ + phytosphingosine 1-phosphate  (endoplasmic reticulum)
   Genes: LCB5 [YLR260W] or LCB4 [YOR171C]
   Evidence: PMID 18296751, 9677363

11. sphingoid base-phosphate phosphatase (phytosphingosine 1-phosphate) (r_1004), EC 3.1.3.-
   H2O + phytosphingosine 1-phosphate => phosphate + phytosphingosine  (endoplasmic reticulum)
   Genes: LCB3 [YJL134W] or YSR3 [YKR053C]
   Evidence: PMID 18296751, 9353337, 9419344

12. sphingoid base-phosphate phosphatase (sphinganine 1-phosphatase) (r_1005), EC 3.1.3.-
   H2O + sphinganine 1-phosphate => phosphate + sphinganine  (endoplasmic reticulum)
   Genes: LCB3 [YJL134W] or YSR3 [YKR053C]
   Evidence: PMID 18296751, 9353337, 9419344

13. sphingolipid long chain base kinase (sphinganine) (r_1007), EC 2.7.1.91
   ATP + sphinganine => ADP + H+ + sphinganine 1-phosphate  (endoplasmic reticulum)
   Genes: LCB5 [YLR260W] or LCB4 [YOR171C]
   Evidence: PMID 18296751, 9677363